Cardiolipin synthase (CRLS1, UniProt Q9UJA2) (part 19 of 108)

Organism: Homo sapiens

Reactions catalysed:
PG(20:4(5Z,8Z,11Z,14Z)/20:4(5Z,8Z,11Z,14Z)) + CDP-DG(22:6(4Z,7Z,10Z,13Z,16Z,19Z)/18:1(11Z)) => CL(20:4(5Z,8Z,11Z,14Z)/20:4(5Z,8Z,11Z,14Z)/22:6(4Z,7Z,10Z,13Z,16Z,19Z)/18:1(11Z)) + Cytidine monophosphate
PG(20:4(5Z,8Z,11Z,14Z)/20:4(5Z,8Z,11Z,14Z)) + CDP-DG(22:6(4Z,7Z,10Z,13Z,16Z,19Z)/18:1(9Z)) => CL(20:4(5Z,8Z,11Z,14Z)/20:4(5Z,8Z,11Z,14Z)/22:6(4Z,7Z,10Z,13Z,16Z,19Z)/18:1(9Z)) + Cytidine monophosphate
PG(20:4(5Z,8Z,11Z,14Z)/20:4(5Z,8Z,11Z,14Z)) + CDP-DG(22:6(4Z,7Z,10Z,13Z,16Z,19Z)/18:2(9Z,12Z)) => CL(20:4(5Z,8Z,11Z,14Z)/20:4(5Z,8Z,11Z,14Z)/22:6(4Z,7Z,10Z,13Z,16Z,19Z)/18:2(9Z,12Z)) + Cytidine monophosphate
PG(20:4(5Z,8Z,11Z,14Z)/20:4(5Z,8Z,11Z,14Z)) + CDP-DG(22:6(4Z,7Z,10Z,13Z,16Z,19Z)/20:4(5Z,8Z,11Z,14Z)) => CL(20:4(5Z,8Z,11Z,14Z)/20:4(5Z,8Z,11Z,14Z)/22:6(4Z,7Z,10Z,13Z,16Z,19Z)/20:4(5Z,8Z,11Z,14Z)) + Cytidine monophosphate
PG(20:4(5Z,8Z,11Z,14Z)/20:4(5Z,8Z,11Z,14Z)) + CDP-DG(22:6(4Z,7Z,10Z,13Z,16Z,19Z)/22:5(4Z,7Z,10Z,13Z,16Z)) => CL(20:4(5Z,8Z,11Z,14Z)/20:4(5Z,8Z,11Z,14Z)/22:6(4Z,7Z,10Z,13Z,16Z,19Z)/22:5(4Z,7Z,10Z,13Z,16Z)) + Cytidine monophosphate
PG(20:4(5Z,8Z,11Z,14Z)/20:4(5Z,8Z,11Z,14Z)) + CDP-DG(22:6(4Z,7Z,10Z,13Z,16Z,19Z)/22:5(7Z,10Z,13Z,16Z,19Z)) => CL(20:4(5Z,8Z,11Z,14Z)/20:4(5Z,8Z,11Z,14Z)/22:6(4Z,7Z,10Z,13Z,16Z,19Z)/22:5(7Z,10Z,13Z,16Z,19Z)) + Cytidine monophosphate
PG(20:4(5Z,8Z,11Z,14Z)/20:4(5Z,8Z,11Z,14Z)) + CDP-DG(22:6(4Z,7Z,10Z,13Z,16Z,19Z)/22:6(4Z,7Z,10Z,13Z,16Z,19Z)) => CL(20:4(5Z,8Z,11Z,14Z)/20:4(5Z,8Z,11Z,14Z)/22:6(4Z,7Z,10Z,13Z,16Z,19Z)/22:6(4Z,7Z,10Z,13Z,16Z,19Z)) + Cytidine monophosphate
PG(20:4(5Z,8Z,11Z,14Z)/20:4(8Z,11Z,14Z,17Z)) + CDP-DG(18:2(9Z,12Z)/16:0) => CL(20:4(5Z,8Z,11Z,14Z)/20:4(8Z,11Z,14Z,17Z)/18:2(9Z,12Z)/16:0) + Cytidine monophosphate
PG(20:4(5Z,8Z,11Z,14Z)/22:5(4Z,7Z,10Z,13Z,16Z)) + CDP-DG(20:4(5Z,8Z,11Z,14Z)/22:5(4Z,7Z,10Z,13Z,16Z)) => CL(20:4(5Z,8Z,11Z,14Z)/22:5(4Z,7Z,10Z,13Z,16Z)/20:4(5Z,8Z,11Z,14Z)/22:5(4Z,7Z,10Z,13Z,16Z)) + Cytidine monophosphate
PG(20:4(5Z,8Z,11Z,14Z)/22:5(4Z,7Z,10Z,13Z,16Z)) + CDP-DG(20:4(5Z,8Z,11Z,14Z)/22:5(7Z,10Z,13Z,16Z,19Z)) => CL(20:4(5Z,8Z,11Z,14Z)/22:5(4Z,7Z,10Z,13Z,16Z)/20:4(5Z,8Z,11Z,14Z)/22:5(7Z,10Z,13Z,16Z,19Z)) + Cytidine monophosphate
PG(20:4(5Z,8Z,11Z,14Z)/22:5(4Z,7Z,10Z,13Z,16Z)) + CDP-DG(20:4(5Z,8Z,11Z,14Z)/22:6(4Z,7Z,10Z,13Z,16Z,19Z)) => CL(20:4(5Z,8Z,11Z,14Z)/22:5(4Z,7Z,10Z,13Z,16Z)/20:4(5Z,8Z,11Z,14Z)/22:6(4Z,7Z,10Z,13Z,16Z,19Z)) + Cytidine monophosphate
PG(20:4(5Z,8Z,11Z,14Z)/22:5(4Z,7Z,10Z,13Z,16Z)) + CDP-DG(22:5(4Z,7Z,10Z,13Z,16Z)/16:0) => CL(20:4(5Z,8Z,11Z,14Z)/22:5(4Z,7Z,10Z,13Z,16Z)/22:5(4Z,7Z,10Z,13Z,16Z)/16:0) + Cytidine monophosphate
PG(20:4(5Z,8Z,11Z,14Z)/22:5(4Z,7Z,10Z,13Z,16Z)) + CDP-DG(22:5(4Z,7Z,10Z,13Z,16Z)/16:1(9Z)) => CL(20:4(5Z,8Z,11Z,14Z)/22:5(4Z,7Z,10Z,13Z,16Z)/22:5(4Z,7Z,10Z,13Z,16Z)/16:1(9Z)) + Cytidine monophosphate
PG(20:4(5Z,8Z,11Z,14Z)/22:5(4Z,7Z,10Z,13Z,16Z)) + CDP-DG(22:5(4Z,7Z,10Z,13Z,16Z)/18:0) => CL(20:4(5Z,8Z,11Z,14Z)/22:5(4Z,7Z,10Z,13Z,16Z)/22:5(4Z,7Z,10Z,13Z,16Z)/18:0) + Cytidine monophosphate
PG(20:4(5Z,8Z,11Z,14Z)/22:5(4Z,7Z,10Z,13Z,16Z)) + CDP-DG(22:5(4Z,7Z,10Z,13Z,16Z)/18:1(11Z)) => CL(20:4(5Z,8Z,11Z,14Z)/22:5(4Z,7Z,10Z,13Z,16Z)/22:5(4Z,7Z,10Z,13Z,16Z)/18:1(11Z)) + Cytidine monophosphate
PG(20:4(5Z,8Z,11Z,14Z)/22:5(4Z,7Z,10Z,13Z,16Z)) + CDP-DG(22:5(4Z,7Z,10Z,13Z,16Z)/18:1(9Z)) => CL(20:4(5Z,8Z,11Z,14Z)/22:5(4Z,7Z,10Z,13Z,16Z)/22:5(4Z,7Z,10Z,13Z,16Z)/18:1(9Z)) + Cytidine monophosphate
PG(20:4(5Z,8Z,11Z,14Z)/22:5(4Z,7Z,10Z,13Z,16Z)) + CDP-DG(22:5(4Z,7Z,10Z,13Z,16Z)/18:2(9Z,12Z)) => CL(20:4(5Z,8Z,11Z,14Z)/22:5(4Z,7Z,10Z,13Z,16Z)/22:5(4Z,7Z,10Z,13Z,16Z)/18:2(9Z,12Z)) + Cytidine monophosphate
PG(20:4(5Z,8Z,11Z,14Z)/22:5(4Z,7Z,10Z,13Z,16Z)) + CDP-DG(22:5(4Z,7Z,10Z,13Z,16Z)/20:4(5Z,8Z,11Z,14Z)) => CL(20:4(5Z,8Z,11Z,14Z)/22:5(4Z,7Z,10Z,13Z,16Z)/22:5(4Z,7Z,10Z,13Z,16Z)/20:4(5Z,8Z,11Z,14Z)) + Cytidine monophosphate
PG(20:4(5Z,8Z,11Z,14Z)/22:5(4Z,7Z,10Z,13Z,16Z)) + CDP-DG(22:5(4Z,7Z,10Z,13Z,16Z)/22:5(4Z,7Z,10Z,13Z,16Z)) => CL(20:4(5Z,8Z,11Z,14Z)/22:5(4Z,7Z,10Z,13Z,16Z)/22:5(4Z,7Z,10Z,13Z,16Z)/22:5(4Z,7Z,10Z,13Z,16Z)) + Cytidine monophosphate
PG(20:4(5Z,8Z,11Z,14Z)/22:5(4Z,7Z,10Z,13Z,16Z)) + CDP-DG(22:5(4Z,7Z,10Z,13Z,16Z)/22:5(7Z,10Z,13Z,16Z,19Z)) => CL(20:4(5Z,8Z,11Z,14Z)/22:5(4Z,7Z,10Z,13Z,16Z)/22:5(4Z,7Z,10Z,13Z,16Z)/22:5(7Z,10Z,13Z,16Z,19Z)) + Cytidine monophosphate
PG(20:4(5Z,8Z,11Z,14Z)/22:5(4Z,7Z,10Z,13Z,16Z)) + CDP-DG(22:5(4Z,7Z,10Z,13Z,16Z)/22:6(4Z,7Z,10Z,13Z,16Z,19Z)) => CL(20:4(5Z,8Z,11Z,14Z)/22:5(4Z,7Z,10Z,13Z,16Z)/22:5(4Z,7Z,10Z,13Z,16Z)/22:6(4Z,7Z,10Z,13Z,16Z,19Z)) + Cytidine monophosphate
PG(20:4(5Z,8Z,11Z,14Z)/22:5(4Z,7Z,10Z,13Z,16Z)) + CDP-DG(22:5(7Z,10Z,13Z,16Z,19Z)/16:0) => CL(20:4(5Z,8Z,11Z,14Z)/22:5(4Z,7Z,10Z,13Z,16Z)/22:5(7Z,10Z,13Z,16Z,19Z)/16:0) + Cytidine monophosphate
PG(20:4(5Z,8Z,11Z,14Z)/22:5(4Z,7Z,10Z,13Z,16Z)) + CDP-DG(22:5(7Z,10Z,13Z,16Z,19Z)/16:1(9Z)) => CL(20:4(5Z,8Z,11Z,14Z)/22:5(4Z,7Z,10Z,13Z,16Z)/22:5(7Z,10Z,13Z,16Z,19Z)/16:1(9Z)) + Cytidine monophosphate
PG(20:4(5Z,8Z,11Z,14Z)/22:5(4Z,7Z,10Z,13Z,16Z)) + CDP-DG(22:5(7Z,10Z,13Z,16Z,19Z)/18:0) => CL(20:4(5Z,8Z,11Z,14Z)/22:5(4Z,7Z,10Z,13Z,16Z)/22:5(7Z,10Z,13Z,16Z,19Z)/18:0) + Cytidine monophosphate
PG(20:4(5Z,8Z,11Z,14Z)/22:5(4Z,7Z,10Z,13Z,16Z)) + CDP-DG(22:5(7Z,10Z,13Z,16Z,19Z)/18:1(11Z)) => CL(20:4(5Z,8Z,11Z,14Z)/22:5(4Z,7Z,10Z,13Z,16Z)/22:5(7Z,10Z,13Z,16Z,19Z)/18:1(11Z)) + Cytidine monophosphate
PG(20:4(5Z,8Z,11Z,14Z)/22:5(4Z,7Z,10Z,13Z,16Z)) + CDP-DG(22:5(7Z,10Z,13Z,16Z,19Z)/18:1(9Z)) => CL(20:4(5Z,8Z,11Z,14Z)/22:5(4Z,7Z,10Z,13Z,16Z)/22:5(7Z,10Z,13Z,16Z,19Z)/18:1(9Z)) + Cytidine monophosphate
PG(20:4(5Z,8Z,11Z,14Z)/22:5(4Z,7Z,10Z,13Z,16Z)) + CDP-DG(22:5(7Z,10Z,13Z,16Z,19Z)/18:2(9Z,12Z)) => CL(20:4(5Z,8Z,11Z,14Z)/22:5(4Z,7Z,10Z,13Z,16Z)/22:5(7Z,10Z,13Z,16Z,19Z)/18:2(9Z,12Z)) + Cytidine monophosphate
PG(20:4(5Z,8Z,11Z,14Z)/22:5(4Z,7Z,10Z,13Z,16Z)) + CDP-DG(22:5(7Z,10Z,13Z,16Z,19Z)/20:4(5Z,8Z,11Z,14Z)) => CL(20:4(5Z,8Z,11Z,14Z)/22:5(4Z,7Z,10Z,13Z,16Z)/22:5(7Z,10Z,13Z,16Z,19Z)/20:4(5Z,8Z,11Z,14Z)) + Cytidine monophosphate
PG(20:4(5Z,8Z,11Z,14Z)/22:5(4Z,7Z,10Z,13Z,16Z)) + CDP-DG(22:5(7Z,10Z,13Z,16Z,19Z)/22:5(4Z,7Z,10Z,13Z,16Z)) => CL(20:4(5Z,8Z,11Z,14Z)/22:5(4Z,7Z,10Z,13Z,16Z)/22:5(7Z,10Z,13Z,16Z,19Z)/22:5(4Z,7Z,10Z,13Z,16Z)) + Cytidine monophosphate
PG(20:4(5Z,8Z,11Z,14Z)/22:5(4Z,7Z,10Z,13Z,16Z)) + CDP-DG(22:5(7Z,10Z,13Z,16Z,19Z)/22:5(7Z,10Z,13Z,16Z,19Z)) => CL(20:4(5Z,8Z,11Z,14Z)/22:5(4Z,7Z,10Z,13Z,16Z)/22:5(7Z,10Z,13Z,16Z,19Z)/22:5(7Z,10Z,13Z,16Z,19Z)) + Cytidine monophosphate
PG(20:4(5Z,8Z,11Z,14Z)/22:5(4Z,7Z,10Z,13Z,16Z)) + CDP-DG(22:5(7Z,10Z,13Z,16Z,19Z)/22:6(4Z,7Z,10Z,13Z,16Z,19Z)) => CL(20:4(5Z,8Z,11Z,14Z)/22:5(4Z,7Z,10Z,13Z,16Z)/22:5(7Z,10Z,13Z,16Z,19Z)/22:6(4Z,7Z,10Z,13Z,16Z,19Z)) + Cytidine monophosphate
PG(20:4(5Z,8Z,11Z,14Z)/22:5(4Z,7Z,10Z,13Z,16Z)) + CDP-DG(22:6(4Z,7Z,10Z,13Z,16Z,19Z)/20:4(5Z,8Z,11Z,14Z)) => CL(20:4(5Z,8Z,11Z,14Z)/22:5(4Z,7Z,10Z,13Z,16Z)/22:6(4Z,7Z,10Z,13Z,16Z,19Z)/20:4(5Z,8Z,11Z,14Z)) + Cytidine monophosphate
PG(20:4(5Z,8Z,11Z,14Z)/22:5(4Z,7Z,10Z,13Z,16Z)) + CDP-DG(22:6(4Z,7Z,10Z,13Z,16Z,19Z)/22:5(4Z,7Z,10Z,13Z,16Z)) => CL(20:4(5Z,8Z,11Z,14Z)/22:5(4Z,7Z,10Z,13Z,16Z)/22:6(4Z,7Z,10Z,13Z,16Z,19Z)/22:5(4Z,7Z,10Z,13Z,16Z)) + Cytidine monophosphate
PG(20:4(5Z,8Z,11Z,14Z)/22:5(4Z,7Z,10Z,13Z,16Z)) + CDP-DG(22:6(4Z,7Z,10Z,13Z,16Z,19Z)/22:5(7Z,10Z,13Z,16Z,19Z)) => CL(20:4(5Z,8Z,11Z,14Z)/22:5(4Z,7Z,10Z,13Z,16Z)/22:6(4Z,7Z,10Z,13Z,16Z,19Z)/22:5(7Z,10Z,13Z,16Z,19Z)) + Cytidine monophosphate
PG(20:4(5Z,8Z,11Z,14Z)/22:5(4Z,7Z,10Z,13Z,16Z)) + CDP-DG(22:6(4Z,7Z,10Z,13Z,16Z,19Z)/22:6(4Z,7Z,10Z,13Z,16Z,19Z)) => CL(20:4(5Z,8Z,11Z,14Z)/22:5(4Z,7Z,10Z,13Z,16Z)/22:6(4Z,7Z,10Z,13Z,16Z,19Z)/22:6(4Z,7Z,10Z,13Z,16Z,19Z)) + Cytidine monophosphate
PG(20:4(5Z,8Z,11Z,14Z)/22:5(7Z,10Z,13Z,16Z,19Z)) + CDP-DG(20:4(5Z,8Z,11Z,14Z)/22:5(7Z,10Z,13Z,16Z,19Z)) => CL(20:4(5Z,8Z,11Z,14Z)/22:5(7Z,10Z,13Z,16Z,19Z)/20:4(5Z,8Z,11Z,14Z)/22:5(7Z,10Z,13Z,16Z,19Z)) + Cytidine monophosphate
PG(20:4(5Z,8Z,11Z,14Z)/22:5(7Z,10Z,13Z,16Z,19Z)) + CDP-DG(20:4(5Z,8Z,11Z,14Z)/22:6(4Z,7Z,10Z,13Z,16Z,19Z)) => CL(20:4(5Z,8Z,11Z,14Z)/22:5(7Z,10Z,13Z,16Z,19Z)/20:4(5Z,8Z,11Z,14Z)/22:6(4Z,7Z,10Z,13Z,16Z,19Z)) + Cytidine monophosphate
PG(20:4(5Z,8Z,11Z,14Z)/22:5(7Z,10Z,13Z,16Z,19Z)) + CDP-DG(22:5(4Z,7Z,10Z,13Z,16Z)/16:0) => CL(20:4(5Z,8Z,11Z,14Z)/22:5(7Z,10Z,13Z,16Z,19Z)/22:5(4Z,7Z,10Z,13Z,16Z)/16:0) + Cytidine monophosphate
PG(20:4(5Z,8Z,11Z,14Z)/22:5(7Z,10Z,13Z,16Z,19Z)) + CDP-DG(22:5(4Z,7Z,10Z,13Z,16Z)/16:1(9Z)) => CL(20:4(5Z,8Z,11Z,14Z)/22:5(7Z,10Z,13Z,16Z,19Z)/22:5(4Z,7Z,10Z,13Z,16Z)/16:1(9Z)) + Cytidine monophosphate
PG(20:4(5Z,8Z,11Z,14Z)/22:5(7Z,10Z,13Z,16Z,19Z)) + CDP-DG(22:5(4Z,7Z,10Z,13Z,16Z)/18:0) => CL(20:4(5Z,8Z,11Z,14Z)/22:5(7Z,10Z,13Z,16Z,19Z)/22:5(4Z,7Z,10Z,13Z,16Z)/18:0) + Cytidine monophosphate
PG(20:4(5Z,8Z,11Z,14Z)/22:5(7Z,10Z,13Z,16Z,19Z)) + CDP-DG(22:5(4Z,7Z,10Z,13Z,16Z)/18:1(11Z)) => CL(20:4(5Z,8Z,11Z,14Z)/22:5(7Z,10Z,13Z,16Z,19Z)/22:5(4Z,7Z,10Z,13Z,16Z)/18:1(11Z)) + Cytidine monophosphate
PG(20:4(5Z,8Z,11Z,14Z)/22:5(7Z,10Z,13Z,16Z,19Z)) + CDP-DG(22:5(4Z,7Z,10Z,13Z,16Z)/18:1(9Z)) => CL(20:4(5Z,8Z,11Z,14Z)/22:5(7Z,10Z,13Z,16Z,19Z)/22:5(4Z,7Z,10Z,13Z,16Z)/18:1(9Z)) + Cytidine monophosphate
PG(20:4(5Z,8Z,11Z,14Z)/22:5(7Z,10Z,13Z,16Z,19Z)) + CDP-DG(22:5(4Z,7Z,10Z,13Z,16Z)/18:2(9Z,12Z)) => CL(20:4(5Z,8Z,11Z,14Z)/22:5(7Z,10Z,13Z,16Z,19Z)/22:5(4Z,7Z,10Z,13Z,16Z)/18:2(9Z,12Z)) + Cytidine monophosphate
PG(20:4(5Z,8Z,11Z,14Z)/22:5(7Z,10Z,13Z,16Z,19Z)) + CDP-DG(22:5(4Z,7Z,10Z,13Z,16Z)/20:4(5Z,8Z,11Z,14Z)) => CL(20:4(5Z,8Z,11Z,14Z)/22:5(7Z,10Z,13Z,16Z,19Z)/22:5(4Z,7Z,10Z,13Z,16Z)/20:4(5Z,8Z,11Z,14Z)) + Cytidine monophosphate
PG(20:4(5Z,8Z,11Z,14Z)/22:5(7Z,10Z,13Z,16Z,19Z)) + CDP-DG(22:5(4Z,7Z,10Z,13Z,16Z)/22:5(4Z,7Z,10Z,13Z,16Z)) => CL(20:4(5Z,8Z,11Z,14Z)/22:5(7Z,10Z,13Z,16Z,19Z)/22:5(4Z,7Z,10Z,13Z,16Z)/22:5(4Z,7Z,10Z,13Z,16Z)) + Cytidine monophosphate
PG(20:4(5Z,8Z,11Z,14Z)/22:5(7Z,10Z,13Z,16Z,19Z)) + CDP-DG(22:5(4Z,7Z,10Z,13Z,16Z)/22:5(7Z,10Z,13Z,16Z,19Z)) => CL(20:4(5Z,8Z,11Z,14Z)/22:5(7Z,10Z,13Z,16Z,19Z)/22:5(4Z,7Z,10Z,13Z,16Z)/22:5(7Z,10Z,13Z,16Z,19Z)) + Cytidine monophosphate
PG(20:4(5Z,8Z,11Z,14Z)/22:5(7Z,10Z,13Z,16Z,19Z)) + CDP-DG(22:5(4Z,7Z,10Z,13Z,16Z)/22:6(4Z,7Z,10Z,13Z,16Z,19Z)) => CL(20:4(5Z,8Z,11Z,14Z)/22:5(7Z,10Z,13Z,16Z,19Z)/22:5(4Z,7Z,10Z,13Z,16Z)/22:6(4Z,7Z,10Z,13Z,16Z,19Z)) + Cytidine monophosphate
PG(20:4(5Z,8Z,11Z,14Z)/22:5(7Z,10Z,13Z,16Z,19Z)) + CDP-DG(22:5(7Z,10Z,13Z,16Z,19Z)/16:0) => CL(20:4(5Z,8Z,11Z,14Z)/22:5(7Z,10Z,13Z,16Z,19Z)/22:5(7Z,10Z,13Z,16Z,19Z)/16:0) + Cytidine monophosphate
PG(20:4(5Z,8Z,11Z,14Z)/22:5(7Z,10Z,13Z,16Z,19Z)) + CDP-DG(22:5(7Z,10Z,13Z,16Z,19Z)/16:1(9Z)) => CL(20:4(5Z,8Z,11Z,14Z)/22:5(7Z,10Z,13Z,16Z,19Z)/22:5(7Z,10Z,13Z,16Z,19Z)/16:1(9Z)) + Cytidine monophosphate
PG(20:4(5Z,8Z,11Z,14Z)/22:5(7Z,10Z,13Z,16Z,19Z)) + CDP-DG(22:5(7Z,10Z,13Z,16Z,19Z)/18:0) => CL(20:4(5Z,8Z,11Z,14Z)/22:5(7Z,10Z,13Z,16Z,19Z)/22:5(7Z,10Z,13Z,16Z,19Z)/18:0) + Cytidine monophosphate
PG(20:4(5Z,8Z,11Z,14Z)/22:5(7Z,10Z,13Z,16Z,19Z)) + CDP-DG(22:5(7Z,10Z,13Z,16Z,19Z)/18:1(11Z)) => CL(20:4(5Z,8Z,11Z,14Z)/22:5(7Z,10Z,13Z,16Z,19Z)/22:5(7Z,10Z,13Z,16Z,19Z)/18:1(11Z)) + Cytidine monophosphate
PG(20:4(5Z,8Z,11Z,14Z)/22:5(7Z,10Z,13Z,16Z,19Z)) + CDP-DG(22:5(7Z,10Z,13Z,16Z,19Z)/18:1(9Z)) => CL(20:4(5Z,8Z,11Z,14Z)/22:5(7Z,10Z,13Z,16Z,19Z)/22:5(7Z,10Z,13Z,16Z,19Z)/18:1(9Z)) + Cytidine monophosphate
PG(20:4(5Z,8Z,11Z,14Z)/22:5(7Z,10Z,13Z,16Z,19Z)) + CDP-DG(22:5(7Z,10Z,13Z,16Z,19Z)/18:2(9Z,12Z)) => CL(20:4(5Z,8Z,11Z,14Z)/22:5(7Z,10Z,13Z,16Z,19Z)/22:5(7Z,10Z,13Z,16Z,19Z)/18:2(9Z,12Z)) + Cytidine monophosphate
PG(20:4(5Z,8Z,11Z,14Z)/22:5(7Z,10Z,13Z,16Z,19Z)) + CDP-DG(22:5(7Z,10Z,13Z,16Z,19Z)/20:4(5Z,8Z,11Z,14Z)) => CL(20:4(5Z,8Z,11Z,14Z)/22:5(7Z,10Z,13Z,16Z,19Z)/22:5(7Z,10Z,13Z,16Z,19Z)/20:4(5Z,8Z,11Z,14Z)) + Cytidine monophosphate
PG(20:4(5Z,8Z,11Z,14Z)/22:5(7Z,10Z,13Z,16Z,19Z)) + CDP-DG(22:5(7Z,10Z,13Z,16Z,19Z)/22:5(4Z,7Z,10Z,13Z,16Z)) => CL(20:4(5Z,8Z,11Z,14Z)/22:5(7Z,10Z,13Z,16Z,19Z)/22:5(7Z,10Z,13Z,16Z,19Z)/22:5(4Z,7Z,10Z,13Z,16Z)) + Cytidine monophosphate
PG(20:4(5Z,8Z,11Z,14Z)/22:5(7Z,10Z,13Z,16Z,19Z)) + CDP-DG(22:5(7Z,10Z,13Z,16Z,19Z)/22:5(7Z,10Z,13Z,16Z,19Z)) => CL(20:4(5Z,8Z,11Z,14Z)/22:5(7Z,10Z,13Z,16Z,19Z)/22:5(7Z,10Z,13Z,16Z,19Z)/22:5(7Z,10Z,13Z,16Z,19Z)) + Cytidine monophosphate
PG(20:4(5Z,8Z,11Z,14Z)/22:5(7Z,10Z,13Z,16Z,19Z)) + CDP-DG(22:5(7Z,10Z,13Z,16Z,19Z)/22:6(4Z,7Z,10Z,13Z,16Z,19Z)) => CL(20:4(5Z,8Z,11Z,14Z)/22:5(7Z,10Z,13Z,16Z,19Z)/22:5(7Z,10Z,13Z,16Z,19Z)/22:6(4Z,7Z,10Z,13Z,16Z,19Z)) + Cytidine monophosphate
PG(20:4(5Z,8Z,11Z,14Z)/22:5(7Z,10Z,13Z,16Z,19Z)) + CDP-DG(22:6(4Z,7Z,10Z,13Z,16Z,19Z)/20:4(5Z,8Z,11Z,14Z)) => CL(20:4(5Z,8Z,11Z,14Z)/22:5(7Z,10Z,13Z,16Z,19Z)/22:6(4Z,7Z,10Z,13Z,16Z,19Z)/20:4(5Z,8Z,11Z,14Z)) + Cytidine monophosphate
PG(20:4(5Z,8Z,11Z,14Z)/22:5(7Z,10Z,13Z,16Z,19Z)) + CDP-DG(22:6(4Z,7Z,10Z,13Z,16Z,19Z)/22:5(4Z,7Z,10Z,13Z,16Z)) => CL(20:4(5Z,8Z,11Z,14Z)/22:5(7Z,10Z,13Z,16Z,19Z)/22:6(4Z,7Z,10Z,13Z,16Z,19Z)/22:5(4Z,7Z,10Z,13Z,16Z)) + Cytidine monophosphate
PG(20:4(5Z,8Z,11Z,14Z)/22:5(7Z,10Z,13Z,16Z,19Z)) + CDP-DG(22:6(4Z,7Z,10Z,13Z,16Z,19Z)/22:5(7Z,10Z,13Z,16Z,19Z)) => CL(20:4(5Z,8Z,11Z,14Z)/22:5(7Z,10Z,13Z,16Z,19Z)/22:6(4Z,7Z,10Z,13Z,16Z,19Z)/22:5(7Z,10Z,13Z,16Z,19Z)) + Cytidine monophosphate
PG(20:4(5Z,8Z,11Z,14Z)/22:5(7Z,10Z,13Z,16Z,19Z)) + CDP-DG(22:6(4Z,7Z,10Z,13Z,16Z,19Z)/22:6(4Z,7Z,10Z,13Z,16Z,19Z)) => CL(20:4(5Z,8Z,11Z,14Z)/22:5(7Z,10Z,13Z,16Z,19Z)/22:6(4Z,7Z,10Z,13Z,16Z,19Z)/22:6(4Z,7Z,10Z,13Z,16Z,19Z)) + Cytidine monophosphate
PG(20:4(5Z,8Z,11Z,14Z)/22:6(4Z,7Z,10Z,13Z,16Z,19Z)) + CDP-DG(20:4(5Z,8Z,11Z,14Z)/22:6(4Z,7Z,10Z,13Z,16Z,19Z)) => CL(20:4(5Z,8Z,11Z,14Z)/22:6(4Z,7Z,10Z,13Z,16Z,19Z)/20:4(5Z,8Z,11Z,14Z)/22:6(4Z,7Z,10Z,13Z,16Z,19Z)) + Cytidine monophosphate
PG(20:4(5Z,8Z,11Z,14Z)/22:6(4Z,7Z,10Z,13Z,16Z,19Z)) + CDP-DG(22:5(4Z,7Z,10Z,13Z,16Z)/20:4(5Z,8Z,11Z,14Z)) => CL(20:4(5Z,8Z,11Z,14Z)/22:6(4Z,7Z,10Z,13Z,16Z,19Z)/22:5(4Z,7Z,10Z,13Z,16Z)/20:4(5Z,8Z,11Z,14Z)) + Cytidine monophosphate
PG(20:4(5Z,8Z,11Z,14Z)/22:6(4Z,7Z,10Z,13Z,16Z,19Z)) + CDP-DG(22:5(4Z,7Z,10Z,13Z,16Z)/22:5(4Z,7Z,10Z,13Z,16Z)) => CL(20:4(5Z,8Z,11Z,14Z)/22:6(4Z,7Z,10Z,13Z,16Z,19Z)/22:5(4Z,7Z,10Z,13Z,16Z)/22:5(4Z,7Z,10Z,13Z,16Z)) + Cytidine monophosphate
PG(20:4(5Z,8Z,11Z,14Z)/22:6(4Z,7Z,10Z,13Z,16Z,19Z)) + CDP-DG(22:5(4Z,7Z,10Z,13Z,16Z)/22:5(7Z,10Z,13Z,16Z,19Z)) => CL(20:4(5Z,8Z,11Z,14Z)/22:6(4Z,7Z,10Z,13Z,16Z,19Z)/22:5(4Z,7Z,10Z,13Z,16Z)/22:5(7Z,10Z,13Z,16Z,19Z)) + Cytidine monophosphate
PG(20:4(5Z,8Z,11Z,14Z)/22:6(4Z,7Z,10Z,13Z,16Z,19Z)) + CDP-DG(22:5(4Z,7Z,10Z,13Z,16Z)/22:6(4Z,7Z,10Z,13Z,16Z,19Z)) => CL(20:4(5Z,8Z,11Z,14Z)/22:6(4Z,7Z,10Z,13Z,16Z,19Z)/22:5(4Z,7Z,10Z,13Z,16Z)/22:6(4Z,7Z,10Z,13Z,16Z,19Z)) + Cytidine monophosphate
PG(20:4(5Z,8Z,11Z,14Z)/22:6(4Z,7Z,10Z,13Z,16Z,19Z)) + CDP-DG(22:5(7Z,10Z,13Z,16Z,19Z)/20:4(5Z,8Z,11Z,14Z)) => CL(20:4(5Z,8Z,11Z,14Z)/22:6(4Z,7Z,10Z,13Z,16Z,19Z)/22:5(7Z,10Z,13Z,16Z,19Z)/20:4(5Z,8Z,11Z,14Z)) + Cytidine monophosphate
PG(20:4(5Z,8Z,11Z,14Z)/22:6(4Z,7Z,10Z,13Z,16Z,19Z)) + CDP-DG(22:5(7Z,10Z,13Z,16Z,19Z)/22:5(4Z,7Z,10Z,13Z,16Z)) => CL(20:4(5Z,8Z,11Z,14Z)/22:6(4Z,7Z,10Z,13Z,16Z,19Z)/22:5(7Z,10Z,13Z,16Z,19Z)/22:5(4Z,7Z,10Z,13Z,16Z)) + Cytidine monophosphate
PG(20:4(5Z,8Z,11Z,14Z)/22:6(4Z,7Z,10Z,13Z,16Z,19Z)) + CDP-DG(22:5(7Z,10Z,13Z,16Z,19Z)/22:5(7Z,10Z,13Z,16Z,19Z)) => CL(20:4(5Z,8Z,11Z,14Z)/22:6(4Z,7Z,10Z,13Z,16Z,19Z)/22:5(7Z,10Z,13Z,16Z,19Z)/22:5(7Z,10Z,13Z,16Z,19Z)) + Cytidine monophosphate
PG(20:4(5Z,8Z,11Z,14Z)/22:6(4Z,7Z,10Z,13Z,16Z,19Z)) + CDP-DG(22:5(7Z,10Z,13Z,16Z,19Z)/22:6(4Z,7Z,10Z,13Z,16Z,19Z)) => CL(20:4(5Z,8Z,11Z,14Z)/22:6(4Z,7Z,10Z,13Z,16Z,19Z)/22:5(7Z,10Z,13Z,16Z,19Z)/22:6(4Z,7Z,10Z,13Z,16Z,19Z)) + Cytidine monophosphate
PG(20:4(5Z,8Z,11Z,14Z)/22:6(4Z,7Z,10Z,13Z,16Z,19Z)) + CDP-DG(22:6(4Z,7Z,10Z,13Z,16Z,19Z)/16:0) => CL(20:4(5Z,8Z,11Z,14Z)/22:6(4Z,7Z,10Z,13Z,16Z,19Z)/22:6(4Z,7Z,10Z,13Z,16Z,19Z)/16:0) + Cytidine monophosphate
PG(20:4(5Z,8Z,11Z,14Z)/22:6(4Z,7Z,10Z,13Z,16Z,19Z)) + CDP-DG(22:6(4Z,7Z,10Z,13Z,16Z,19Z)/16:1(9Z)) => CL(20:4(5Z,8Z,11Z,14Z)/22:6(4Z,7Z,10Z,13Z,16Z,19Z)/22:6(4Z,7Z,10Z,13Z,16Z,19Z)/16:1(9Z)) + Cytidine monophosphate
PG(20:4(5Z,8Z,11Z,14Z)/22:6(4Z,7Z,10Z,13Z,16Z,19Z)) + CDP-DG(22:6(4Z,7Z,10Z,13Z,16Z,19Z)/18:0) => CL(20:4(5Z,8Z,11Z,14Z)/22:6(4Z,7Z,10Z,13Z,16Z,19Z)/22:6(4Z,7Z,10Z,13Z,16Z,19Z)/18:0) + Cytidine monophosphate
PG(20:4(5Z,8Z,11Z,14Z)/22:6(4Z,7Z,10Z,13Z,16Z,19Z)) + CDP-DG(22:6(4Z,7Z,10Z,13Z,16Z,19Z)/18:1(11Z)) => CL(20:4(5Z,8Z,11Z,14Z)/22:6(4Z,7Z,10Z,13Z,16Z,19Z)/22:6(4Z,7Z,10Z,13Z,16Z,19Z)/18:1(11Z)) + Cytidine monophosphate
PG(20:4(5Z,8Z,11Z,14Z)/22:6(4Z,7Z,10Z,13Z,16Z,19Z)) + CDP-DG(22:6(4Z,7Z,10Z,13Z,16Z,19Z)/18:1(9Z)) => CL(20:4(5Z,8Z,11Z,14Z)/22:6(4Z,7Z,10Z,13Z,16Z,19Z)/22:6(4Z,7Z,10Z,13Z,16Z,19Z)/18:1(9Z)) + Cytidine monophosphate
PG(20:4(5Z,8Z,11Z,14Z)/22:6(4Z,7Z,10Z,13Z,16Z,19Z)) + CDP-DG(22:6(4Z,7Z,10Z,13Z,16Z,19Z)/18:2(9Z,12Z)) => CL(20:4(5Z,8Z,11Z,14Z)/22:6(4Z,7Z,10Z,13Z,16Z,19Z)/22:6(4Z,7Z,10Z,13Z,16Z,19Z)/18:2(9Z,12Z)) + Cytidine monophosphate
PG(20:4(5Z,8Z,11Z,14Z)/22:6(4Z,7Z,10Z,13Z,16Z,19Z)) + CDP-DG(22:6(4Z,7Z,10Z,13Z,16Z,19Z)/20:4(5Z,8Z,11Z,14Z)) => CL(20:4(5Z,8Z,11Z,14Z)/22:6(4Z,7Z,10Z,13Z,16Z,19Z)/22:6(4Z,7Z,10Z,13Z,16Z,19Z)/20:4(5Z,8Z,11Z,14Z)) + Cytidine monophosphate
PG(20:4(5Z,8Z,11Z,14Z)/22:6(4Z,7Z,10Z,13Z,16Z,19Z)) + CDP-DG(22:6(4Z,7Z,10Z,13Z,16Z,19Z)/22:5(4Z,7Z,10Z,13Z,16Z)) => CL(20:4(5Z,8Z,11Z,14Z)/22:6(4Z,7Z,10Z,13Z,16Z,19Z)/22:6(4Z,7Z,10Z,13Z,16Z,19Z)/22:5(4Z,7Z,10Z,13Z,16Z)) + Cytidine monophosphate
PG(20:4(5Z,8Z,11Z,14Z)/22:6(4Z,7Z,10Z,13Z,16Z,19Z)) + CDP-DG(22:6(4Z,7Z,10Z,13Z,16Z,19Z)/22:5(7Z,10Z,13Z,16Z,19Z)) => CL(20:4(5Z,8Z,11Z,14Z)/22:6(4Z,7Z,10Z,13Z,16Z,19Z)/22:6(4Z,7Z,10Z,13Z,16Z,19Z)/22:5(7Z,10Z,13Z,16Z,19Z)) + Cytidine monophosphate
PG(20:4(5Z,8Z,11Z,14Z)/22:6(4Z,7Z,10Z,13Z,16Z,19Z)) + CDP-DG(22:6(4Z,7Z,10Z,13Z,16Z,19Z)/22:6(4Z,7Z,10Z,13Z,16Z,19Z)) => CL(20:4(5Z,8Z,11Z,14Z)/22:6(4Z,7Z,10Z,13Z,16Z,19Z)/22:6(4Z,7Z,10Z,13Z,16Z,19Z)/22:6(4Z,7Z,10Z,13Z,16Z,19Z)) + Cytidine monophosphate
PG(20:4(8Z,11Z,14Z,17Z)/18:2(9Z,12Z)) + CDP-DG(18:2(9Z,12Z)/18:2(9Z,12Z)) => CL(20:4(8Z,11Z,14Z,17Z)/18:2(9Z,12Z)/18:2(9Z,12Z)/18:2(9Z,12Z)) + Cytidine monophosphate
PG(20:4(8Z,11Z,14Z,17Z)/20:1(11Z)) + CDP-DG(18:2(9Z,12Z)/18:2(9Z,12Z)) => CL(20:4(8Z,11Z,14Z,17Z)/20:1(11Z)/18:2(9Z,12Z)/18:2(9Z,12Z)) + Cytidine monophosphate
PG(20:4(8Z,11Z,14Z,17Z)/20:2(11Z,14Z)) + CDP-DG(18:2(9Z,12Z)/18:2(9Z,12Z)) => CL(20:4(8Z,11Z,14Z,17Z)/20:2(11Z,14Z)/18:2(9Z,12Z)/18:2(9Z,12Z)) + Cytidine monophosphate
PG(20:4(8Z,11Z,14Z,17Z)/20:3(5Z,8Z,11Z)) + CDP-DG(18:2(9Z,12Z)/16:1(9Z)) => CL(20:4(8Z,11Z,14Z,17Z)/20:3(5Z,8Z,11Z)/18:2(9Z,12Z)/16:1(9Z)) + Cytidine monophosphate
PG(20:4(8Z,11Z,14Z,17Z)/20:3(5Z,8Z,11Z)) + CDP-DG(18:2(9Z,12Z)/18:2(9Z,12Z)) => CL(20:4(8Z,11Z,14Z,17Z)/20:3(5Z,8Z,11Z)/18:2(9Z,12Z)/18:2(9Z,12Z)) + Cytidine monophosphate
PG(20:4(8Z,11Z,14Z,17Z)/20:3(8Z,11Z,14Z)) + CDP-DG(18:2(9Z,12Z)/16:1(9Z)) => CL(20:4(8Z,11Z,14Z,17Z)/20:3(8Z,11Z,14Z)/18:2(9Z,12Z)/16:1(9Z)) + Cytidine monophosphate
PG(20:4(8Z,11Z,14Z,17Z)/20:3(8Z,11Z,14Z)) + CDP-DG(18:2(9Z,12Z)/18:2(9Z,12Z)) => CL(20:4(8Z,11Z,14Z,17Z)/20:3(8Z,11Z,14Z)/18:2(9Z,12Z)/18:2(9Z,12Z)) + Cytidine monophosphate
PG(20:4(8Z,11Z,14Z,17Z)/20:4(5Z,8Z,11Z,14Z)) + CDP-DG(18:2(9Z,12Z)/16:0) => CL(20:4(8Z,11Z,14Z,17Z)/20:4(5Z,8Z,11Z,14Z)/18:2(9Z,12Z)/16:0) + Cytidine monophosphate
PG(20:4(8Z,11Z,14Z,17Z)/20:4(8Z,11Z,14Z,17Z)) + CDP-DG(18:1(11Z)/18:1(11Z)) => CL(20:4(8Z,11Z,14Z,17Z)/20:4(8Z,11Z,14Z,17Z)/18:1(11Z)/18:1(11Z)) + Cytidine monophosphate
PG(20:4(8Z,11Z,14Z,17Z)/20:4(8Z,11Z,14Z,17Z)) + CDP-DG(18:1(9Z)/18:1(9Z)) => CL(20:4(8Z,11Z,14Z,17Z)/20:4(8Z,11Z,14Z,17Z)/18:1(9Z)/18:1(9Z)) + Cytidine monophosphate
PG(20:4(8Z,11Z,14Z,17Z)/20:4(8Z,11Z,14Z,17Z)) + CDP-DG(18:2(9Z,12Z)/16:0) => CL(20:4(8Z,11Z,14Z,17Z)/20:4(8Z,11Z,14Z,17Z)/18:2(9Z,12Z)/16:0) + Cytidine monophosphate
PG(22:5(4Z,7Z,10Z,13Z,16Z)/16:0) + CDP-DG(22:5(4Z,7Z,10Z,13Z,16Z)/16:0) => CL(22:5(4Z,7Z,10Z,13Z,16Z)/16:0/22:5(4Z,7Z,10Z,13Z,16Z)/16:0) + Cytidine monophosphate
PG(22:5(4Z,7Z,10Z,13Z,16Z)/16:0) + CDP-DG(22:5(4Z,7Z,10Z,13Z,16Z)/16:1(9Z)) => CL(22:5(4Z,7Z,10Z,13Z,16Z)/16:0/22:5(4Z,7Z,10Z,13Z,16Z)/16:1(9Z)) + Cytidine monophosphate
PG(22:5(4Z,7Z,10Z,13Z,16Z)/16:0) + CDP-DG(22:5(4Z,7Z,10Z,13Z,16Z)/18:0) => CL(22:5(4Z,7Z,10Z,13Z,16Z)/16:0/22:5(4Z,7Z,10Z,13Z,16Z)/18:0) + Cytidine monophosphate
PG(22:5(4Z,7Z,10Z,13Z,16Z)/16:0) + CDP-DG(22:5(4Z,7Z,10Z,13Z,16Z)/18:1(11Z)) => CL(22:5(4Z,7Z,10Z,13Z,16Z)/16:0/22:5(4Z,7Z,10Z,13Z,16Z)/18:1(11Z)) + Cytidine monophosphate
PG(22:5(4Z,7Z,10Z,13Z,16Z)/16:0) + CDP-DG(22:5(4Z,7Z,10Z,13Z,16Z)/18:1(9Z)) => CL(22:5(4Z,7Z,10Z,13Z,16Z)/16:0/22:5(4Z,7Z,10Z,13Z,16Z)/18:1(9Z)) + Cytidine monophosphate
PG(22:5(4Z,7Z,10Z,13Z,16Z)/16:0) + CDP-DG(22:5(4Z,7Z,10Z,13Z,16Z)/18:2(9Z,12Z)) => CL(22:5(4Z,7Z,10Z,13Z,16Z)/16:0/22:5(4Z,7Z,10Z,13Z,16Z)/18:2(9Z,12Z)) + Cytidine monophosphate
PG(22:5(4Z,7Z,10Z,13Z,16Z)/16:0) + CDP-DG(22:5(4Z,7Z,10Z,13Z,16Z)/20:4(5Z,8Z,11Z,14Z)) => CL(22:5(4Z,7Z,10Z,13Z,16Z)/16:0/22:5(4Z,7Z,10Z,13Z,16Z)/20:4(5Z,8Z,11Z,14Z)) + Cytidine monophosphate
PG(22:5(4Z,7Z,10Z,13Z,16Z)/16:0) + CDP-DG(22:5(4Z,7Z,10Z,13Z,16Z)/22:5(4Z,7Z,10Z,13Z,16Z)) => CL(22:5(4Z,7Z,10Z,13Z,16Z)/16:0/22:5(4Z,7Z,10Z,13Z,16Z)/22:5(4Z,7Z,10Z,13Z,16Z)) + Cytidine monophosphate
PG(22:5(4Z,7Z,10Z,13Z,16Z)/16:0) + CDP-DG(22:5(4Z,7Z,10Z,13Z,16Z)/22:5(7Z,10Z,13Z,16Z,19Z)) => CL(22:5(4Z,7Z,10Z,13Z,16Z)/16:0/22:5(4Z,7Z,10Z,13Z,16Z)/22:5(7Z,10Z,13Z,16Z,19Z)) + Cytidine monophosphate
PG(22:5(4Z,7Z,10Z,13Z,16Z)/16:0) + CDP-DG(22:5(4Z,7Z,10Z,13Z,16Z)/22:6(4Z,7Z,10Z,13Z,16Z,19Z)) => CL(22:5(4Z,7Z,10Z,13Z,16Z)/16:0/22:5(4Z,7Z,10Z,13Z,16Z)/22:6(4Z,7Z,10Z,13Z,16Z,19Z)) + Cytidine monophosphate
PG(22:5(4Z,7Z,10Z,13Z,16Z)/16:0) + CDP-DG(22:5(7Z,10Z,13Z,16Z,19Z)/16:0) => CL(22:5(4Z,7Z,10Z,13Z,16Z)/16:0/22:5(7Z,10Z,13Z,16Z,19Z)/16:0) + Cytidine monophosphate
PG(22:5(4Z,7Z,10Z,13Z,16Z)/16:0) + CDP-DG(22:5(7Z,10Z,13Z,16Z,19Z)/16:1(9Z)) => CL(22:5(4Z,7Z,10Z,13Z,16Z)/16:0/22:5(7Z,10Z,13Z,16Z,19Z)/16:1(9Z)) + Cytidine monophosphate
PG(22:5(4Z,7Z,10Z,13Z,16Z)/16:0) + CDP-DG(22:5(7Z,10Z,13Z,16Z,19Z)/18:0) => CL(22:5(4Z,7Z,10Z,13Z,16Z)/16:0/22:5(7Z,10Z,13Z,16Z,19Z)/18:0) + Cytidine monophosphate
PG(22:5(4Z,7Z,10Z,13Z,16Z)/16:0) + CDP-DG(22:5(7Z,10Z,13Z,16Z,19Z)/18:1(11Z)) => CL(22:5(4Z,7Z,10Z,13Z,16Z)/16:0/22:5(7Z,10Z,13Z,16Z,19Z)/18:1(11Z)) + Cytidine monophosphate
PG(22:5(4Z,7Z,10Z,13Z,16Z)/16:0) + CDP-DG(22:5(7Z,10Z,13Z,16Z,19Z)/18:1(9Z)) => CL(22:5(4Z,7Z,10Z,13Z,16Z)/16:0/22:5(7Z,10Z,13Z,16Z,19Z)/18:1(9Z)) + Cytidine monophosphate
PG(22:5(4Z,7Z,10Z,13Z,16Z)/16:0) + CDP-DG(22:5(7Z,10Z,13Z,16Z,19Z)/18:2(9Z,12Z)) => CL(22:5(4Z,7Z,10Z,13Z,16Z)/16:0/22:5(7Z,10Z,13Z,16Z,19Z)/18:2(9Z,12Z)) + Cytidine monophosphate
PG(22:5(4Z,7Z,10Z,13Z,16Z)/16:0) + CDP-DG(22:5(7Z,10Z,13Z,16Z,19Z)/20:4(5Z,8Z,11Z,14Z)) => CL(22:5(4Z,7Z,10Z,13Z,16Z)/16:0/22:5(7Z,10Z,13Z,16Z,19Z)/20:4(5Z,8Z,11Z,14Z)) + Cytidine monophosphate
PG(22:5(4Z,7Z,10Z,13Z,16Z)/16:0) + CDP-DG(22:5(7Z,10Z,13Z,16Z,19Z)/22:5(4Z,7Z,10Z,13Z,16Z)) => CL(22:5(4Z,7Z,10Z,13Z,16Z)/16:0/22:5(7Z,10Z,13Z,16Z,19Z)/22:5(4Z,7Z,10Z,13Z,16Z)) + Cytidine monophosphate
PG(22:5(4Z,7Z,10Z,13Z,16Z)/16:0) + CDP-DG(22:5(7Z,10Z,13Z,16Z,19Z)/22:5(7Z,10Z,13Z,16Z,19Z)) => CL(22:5(4Z,7Z,10Z,13Z,16Z)/16:0/22:5(7Z,10Z,13Z,16Z,19Z)/22:5(7Z,10Z,13Z,16Z,19Z)) + Cytidine monophosphate
PG(22:5(4Z,7Z,10Z,13Z,16Z)/16:0) + CDP-DG(22:5(7Z,10Z,13Z,16Z,19Z)/22:6(4Z,7Z,10Z,13Z,16Z,19Z)) => CL(22:5(4Z,7Z,10Z,13Z,16Z)/16:0/22:5(7Z,10Z,13Z,16Z,19Z)/22:6(4Z,7Z,10Z,13Z,16Z,19Z)) + Cytidine monophosphate
PG(22:5(4Z,7Z,10Z,13Z,16Z)/16:0) + CDP-DG(22:6(4Z,7Z,10Z,13Z,16Z,19Z)/16:0) => CL(22:5(4Z,7Z,10Z,13Z,16Z)/16:0/22:6(4Z,7Z,10Z,13Z,16Z,19Z)/16:0) + Cytidine monophosphate
PG(22:5(4Z,7Z,10Z,13Z,16Z)/16:0) + CDP-DG(22:6(4Z,7Z,10Z,13Z,16Z,19Z)/22:5(4Z,7Z,10Z,13Z,16Z)) => CL(22:5(4Z,7Z,10Z,13Z,16Z)/16:0/22:6(4Z,7Z,10Z,13Z,16Z,19Z)/22:5(4Z,7Z,10Z,13Z,16Z)) + Cytidine monophosphate
PG(22:5(4Z,7Z,10Z,13Z,16Z)/16:0) + CDP-DG(22:6(4Z,7Z,10Z,13Z,16Z,19Z)/22:5(7Z,10Z,13Z,16Z,19Z)) => CL(22:5(4Z,7Z,10Z,13Z,16Z)/16:0/22:6(4Z,7Z,10Z,13Z,16Z,19Z)/22:5(7Z,10Z,13Z,16Z,19Z)) + Cytidine monophosphate
PG(22:5(4Z,7Z,10Z,13Z,16Z)/16:0) + CDP-DG(22:6(4Z,7Z,10Z,13Z,16Z,19Z)/22:6(4Z,7Z,10Z,13Z,16Z,19Z)) => CL(22:5(4Z,7Z,10Z,13Z,16Z)/16:0/22:6(4Z,7Z,10Z,13Z,16Z,19Z)/22:6(4Z,7Z,10Z,13Z,16Z,19Z)) + Cytidine monophosphate
PG(22:5(4Z,7Z,10Z,13Z,16Z)/16:1(9Z)) + CDP-DG(22:5(4Z,7Z,10Z,13Z,16Z)/16:1(9Z)) => CL(22:5(4Z,7Z,10Z,13Z,16Z)/16:1(9Z)/22:5(4Z,7Z,10Z,13Z,16Z)/16:1(9Z)) + Cytidine monophosphate